Pathway: O-Antigen nucleotide sugar biosynthesis - Campylobacter jejuni 32488
KEGG pathway cjz00541
Organism: Campylobacter jejuni 32488 (Prokaryotes > Bacteria > Campylobacterota > Campylobacter)
The steps and any description are KEGG's general ones. This genome's genes are matched to them by orthology.
Class: Metabolism > Glycan biosynthesis and metabolism

## CMP-Pse5Ac7Ac biosynthesis, UDP-GlcNAc => CMP-Pse5Ac7Ac (module M01007, complete in this genome)
1. UDP-N-acetyl-alpha-D-glucosamine => UDP-2-acetamido-2,6-dideoxy-beta-L-arabino-hexos-4-ulose. UDP-N-acetyl-alpha-D-glucosamine <=> UDP-2-acetamido-2,6-dideoxy-beta-L-arabino-hexos-4-ulose + H2O (R09697, EC 4.2.1.115). Catalysed by UDP-N-acetylglucosamine 4,6-dehydratase: M635_02160.
2. UDP-2-acetamido-2,6-dideoxy-beta-L-arabino-hexos-4-ulose => UDP-4-amino-4,6-dideoxy-N-acetyl-beta-L-altrosamine. UDP-4-amino-4,6-dideoxy-N-acetyl-beta-L-altrosamine + 2-Oxoglutarate <=> UDP-2-acetamido-2,6-dideoxy-beta-L-arabino-hexos-4-ulose + L-Glutamate (R09825, EC 2.6.1.92). Catalysed by UDP-4-amino-4,6-dideoxy-L-N-acetyl-beta-L-altrosamine transaminase: M635_02165.
3. UDP-4-amino-4,6-dideoxy-N-acetyl-beta-L-altrosamine => UDP-2,4-bis(acetamido)-2,4,6-trideoxy-beta-L-altropyranose. UDP-4-amino-4,6-dideoxy-N-acetyl-beta-L-altrosamine + Acetyl-CoA <=> UDP-2,4-bis(acetamido)-2,4,6-trideoxy-beta-L-altropyranose + CoA (R09842, EC 2.3.1.202). Catalysed by UDP-4-amino-4,6-dideoxy-N-acetyl-beta-L-altrosamine N-acetyltransferase: M635_02255.
4. UDP-2,4-bis(acetamido)-2,4,6-trideoxy-beta-L-altropyranose => 2,4-Bis(acetamido)-2,4,6-trideoxy-beta-L-altropyranose. UDP-2,4-bis(acetamido)-2,4,6-trideoxy-beta-L-altropyranose + H2O <=> 2,4-Bis(acetamido)-2,4,6-trideoxy-beta-L-altropyranose + UDP (R09834, EC 3.6.1.57). Catalysed by UDP-2,4-diacetamido-2,4,6-trideoxy-beta-L-altropyranose hydrolase: M635_02250.
5. 2,4-Bis(acetamido)-2,4,6-trideoxy-beta-L-altropyranose => Pseudaminic acid. 2,4-Bis(acetamido)-2,4,6-trideoxy-beta-L-altropyranose + Phosphoenolpyruvate + H2O <=> Pseudaminic acid + Orthophosphate (R09841, EC 2.5.1.97). Catalysed by pseudaminic acid synthase: M635_02275.
6. Pseudaminic acid => CMP-pseudaminic acid. Pseudaminic acid + CTP <=> CMP-pseudaminic acid + Diphosphate (R09843, EC 2.7.7.81). Catalysed by pseudaminic acid cytidylyltransferase: M635_02245.

## CMP-KDO biosynthesis, ribulose-5P => CMP-KDO (module M00063, complete in this genome)
1. D-Ribulose 5-phosphate <=> D-Arabinose 5-phosphate. D-Arabinose 5-phosphate <=> D-Ribulose 5-phosphate (R01530, EC 5.3.1.13). Catalysed by arabinose-5-phosphate isomerase: M635_02895.
2. D-Arabinose 5-phosphate => 3-Deoxy-D-manno-octulosonate 8-phosphate. 3-Deoxy-D-manno-octulosonate 8-phosphate + Orthophosphate <=> Phosphoenolpyruvate + D-Arabinose 5-phosphate + H2O (R03254, EC 2.5.1.55). Catalysed by 2-dehydro-3-deoxyphosphooctonate aldolase (KDO 8-P synthase): M635_06230.
3. 3-Deoxy-D-manno-octulosonate 8-phosphate => 3-Deoxy-D-manno-octulosonate. 3-Deoxy-D-manno-octulosonate 8-phosphate + H2O <=> 3-Deoxy-D-manno-octulosonate + Orthophosphate (R03350, EC 3.1.3.45). Catalysed by 3-deoxy-D-manno-octulosonate 8-phosphate phosphatase (KDO 8-P phosphatase): M635_07585.
4. 3-Deoxy-D-manno-octulosonate => CMP-3-deoxy-D-manno-octulosonate. CTP + 3-Deoxy-D-manno-octulosonate <=> Diphosphate + CMP-3-deoxy-D-manno-octulosonate (R03351, EC 2.7.7.38). Catalysed by 3-deoxy-manno-octulosonate cytidylyltransferase (CMP-KDO synthetase): M635_08365.

## UDP-BacNAc4NAc biosynthesis, UDP-GlcNAc => UDP-BacNAc4NAc (module M01010, complete in this genome)
1. UDP-N-acetyl-alpha-D-glucosamine => UDP-2-acetamido-4-dehydro-2,6-dideoxyglucose. UDP-N-acetyl-alpha-D-glucosamine <=> UDP-2-acetamido-4-dehydro-2,6-dideoxyglucose + H2O (R10266, EC 4.2.1.135). Catalysed by UDP-N-acetylglucosamine 4,6-dehydratase: M635_01305.
2. UDP-2-acetamido-4-dehydro-2,6-dideoxyglucose => UDP-2-acetamido-4-amino-2,4,6-trideoxy-alpha-D-glucose. UDP-2-acetamido-4-amino-2,4,6-trideoxy-alpha-D-glucose + 2-Oxoglutarate <=> UDP-2-acetamido-4-dehydro-2,6-dideoxyglucose + L-Glutamate (R04529, EC 2.6.1.34). Catalysed by UDP-N-acetylbacillosamine transaminase: M635_01310.
3. UDP-2-acetamido-4-amino-2,4,6-trideoxy-alpha-D-glucose => UDP-N,N'-diacetylbacillosamine. UDP-2-acetamido-4-amino-2,4,6-trideoxy-alpha-D-glucose + Acetyl-CoA <=> UDP-N,N'-diacetylbacillosamine + CoA (R10099, EC 2.3.1.203). Catalysed by UDP-N-acetylbacillosamine N-acetyltransferase: M635_01320.

## CMP-Leg5Ac7Ac biosynthesis, UDP-BacNAc4NAc => CMP-Leg5Ac7Ac (module M01011, complete in this genome)
1. UDP-N,N'-diacetylbacillosamine => 2,4-Diacetamido-2,4,6-trideoxy-D-mannopyranose. UDP-N,N'-diacetylbacillosamine + H2O <=> UDP + 2,4-Diacetamido-2,4,6-trideoxy-D-mannopyranose (R10187, EC 3.2.1.184). Catalysed by GDP/UDP-N,N'-diacetylbacillosamine 2-epimerase (hydrolysing): M635_02335.
2. 2,4-Diacetamido-2,4,6-trideoxy-D-mannopyranose => N,N'-Diacetyllegionaminate. 2,4-Diacetamido-2,4,6-trideoxy-D-mannopyranose + Phosphoenolpyruvate + H2O <=> N,N'-Diacetyllegionaminate + Orthophosphate (R10304, EC 2.5.1.101). Catalysed by N,N'-diacetyllegionaminate synthase: M635_02330.
3. N,N'-Diacetyllegionaminate => CMP-N,N'-diacetyllegionaminate. CTP + N,N'-Diacetyllegionaminate <=> CMP-N,N'-diacetyllegionaminate + Diphosphate (R10182, EC 2.7.7.82). Catalysed by CMP-N,N'-diacetyllegionaminic acid synthase: M635_02350.

## ADP-LDmanHep biosynthesis, sedoheptulose-7P => ADP-LDmanHep (module M00064, partly present)
1. Sedoheptulose 7-phosphate <=> D-glycero-beta-D-manno-Heptose 7-phosphate (R05645, EC 5.3.1.28). Catalysed by D-sedoheptulose 7-phosphate isomerase: M635_01435, M635_02845.
2. D-glycero-beta-D-manno-Heptose 7-phosphate => D-glycero-beta-D-manno-Heptose 1,7-bisphosphate. ATP + D-glycero-beta-D-manno-Heptose 7-phosphate <=> ADP + D-glycero-beta-D-manno-Heptose 1,7-bisphosphate (R05646, EC 2.7.1.167). Catalysed by D-beta-D-heptose 7-phosphate kinase / D-beta-D-heptose 1-phosphate adenosyltransferase: M635_01440.
3. D-glycero-beta-D-manno-Heptose 1,7-bisphosphate => D-glycero-beta-D-manno-Heptose 1-phosphate. Reaction R05647. No gene is listed for this step.
4. D-glycero-beta-D-manno-Heptose 1-phosphate => ADP-D-glycero-beta-D-manno-heptose. ATP + D-glycero-beta-D-manno-Heptose 1-phosphate <=> Diphosphate + ADP-D-glycero-beta-D-manno-heptose (R05644, EC 2.7.7.70). Catalysed by D-beta-D-heptose 7-phosphate kinase / D-beta-D-heptose 1-phosphate adenosyltransferase: M635_01440.
5. ADP-D-glycero-beta-D-manno-heptose <=> ADP-L-glycero-beta-D-manno-heptose (R05176, EC 5.1.3.20). Catalysed by ADP-L-glycero-D-manno-heptose 6-epimerase: M635_01445.

## GDP-DDmanHep biosynthesis, sedoheptulose-7P => GDP-DDmanHep (module M01028, partly present)
1. Sedoheptulose 7-phosphate <=> D-glycero-alpha-D-manno-Heptose 7-phosphate (R09769, EC 5.3.1.28). Catalysed by D-sedoheptulose 7-phosphate isomerase: M635_01435, M635_02845.
2. D-glycero-alpha-D-manno-Heptose 7-phosphate => D-glycero-alpha-D-manno-Heptose 1,7-bisphosphate. D-glycero-alpha-D-manno-Heptose 7-phosphate + ATP <=> D-glycero-alpha-D-manno-Heptose 1,7-bisphosphate + ADP (R09770, EC 2.7.1.168). Catalysed by D-glycero-alpha-D-manno-heptose-7-phosphate kinase: M635_02850.
3. D-glycero-alpha-D-manno-Heptose 1,7-bisphosphate => D-glycero-alpha-D-manno-Heptose 1-phosphate. Reaction R09771. No gene is listed for this step.
4. D-glycero-alpha-D-manno-Heptose 1-phosphate => GDP-D-glycero-alpha-D-manno-heptose. D-glycero-alpha-D-manno-Heptose 1-phosphate + GTP <=> GDP-D-glycero-alpha-D-manno-heptose + Diphosphate (R09772, EC 2.7.7.71). Catalysed by D-glycero-alpha-D-manno-heptose 1-phosphate guanylyltransferase: M635_02840.

## CMP-Neu5Ac biosynthesis, bacteria, UDP-GlcNAc => CMP-Neu5Ac (module M00922, partly present)
1. UDP-N-acetyl-alpha-D-glucosamine => N-Acetyl-D-mannosamine. UDP-N-acetyl-alpha-D-glucosamine + H2O <=> N-Acetyl-D-mannosamine + UDP (R00414, EC 3.2.1.183). Catalysed by UDP-N-acetylglucosamine 2-epimerase (hydrolysing): M635_01410.
2. N-Acetyl-D-mannosamine => N-Acetylneuraminate. N-Acetylneuraminate + Orthophosphate <=> N-Acetyl-D-mannosamine + Phosphoenolpyruvate + H2O (R01804, EC 2.5.1.56). Catalysed by N-acetylneuraminate synthase: M635_01405.
3. N-Acetylneuraminate <=> CMP-N-acetylneuraminate. Reaction R01117. No gene is listed for this step.

## GDP-D-Rha biosynthesis, GDP-Man => GDP-D-Rha (module M01018, partly present)
1. GDP-mannose => GDP-4-dehydro-6-deoxy-D-mannose. Reaction R00888. No gene is listed for this step.
2. GDP-4-dehydro-6-deoxy-D-mannose => GDP-6-deoxy-D-mannose. GDP-6-deoxy-D-mannose + NAD+ <=> GDP-4-dehydro-6-deoxy-D-mannose + NADH + H+ (R03397, EC 1.1.1.281). Catalysed by GDP-4-dehydro-6-deoxy-D-mannose reductase: M635_02860. Alternatively: GDP-6-deoxy-D-mannose + NADP+ <=> GDP-4-dehydro-6-deoxy-D-mannose + NADPH + H+ (R03399, EC 1.1.1.281). Catalysed by GDP-4-dehydro-6-deoxy-D-mannose reductase: M635_02860.

## Further reactions
  N-Acetyl-D-mannosamine 6-phosphate <=> N-Acetylneuraminate 9-phosphate. N-Acetylneuraminate 9-phosphate + Orthophosphate <=> N-Acetyl-D-mannosamine 6-phosphate + Phosphoenolpyruvate + H2O (R04435, EC 2.5.1.56). Catalysed by N-acetylneuraminate synthase: M635_01405.
  UDP-2-acetamido-2-deoxy-alpha-D-ribo-hex-3-uluronate => UDP-2-acetamido-3-amino-2,3-dideoxy-alpha-D-glucuronate. UDP-2-acetamido-2-deoxy-alpha-D-ribo-hex-3-uluronate + L-Glutamate <=> UDP-2-acetamido-3-amino-2,3-dideoxy-alpha-D-glucuronate + 2-Oxoglutarate (R10141, EC 2.6.1.98). Catalysed by UDP-2-acetamido-2-deoxy-ribo-hexuluronate aminotransferase: M635_06890.
  dTDP-4-oxo-6-deoxy-D-glucose <=> dTDP-4-dehydro-beta-L-rhamnose (R06514, EC 5.1.3.13). Catalysed by dTDP-4-dehydrorhamnose 3,5-epimerase: M635_02870.
  GDP-4-dehydro-6-deoxy-D-mannose => GDP-L-fucose. GDP-L-fucose + NADP+ <=> GDP-4-dehydro-6-deoxy-D-mannose + NADPH + H+ (R05692, EC 1.1.1.271). Catalysed by GDP-L-fucose synthase: M635_02865.
  D-Glucose 1-phosphate <=> UDP-glucose. UTP + D-Glucose 1-phosphate <=> Diphosphate + UDP-glucose (R00289, EC 2.7.7.9). Catalysed by UTP--glucose-1-phosphate uridylyltransferase: M635_03345.
  N-Acetyl-alpha-D-glucosamine 1-phosphate => UDP-N-acetyl-alpha-D-glucosamine. UTP + N-Acetyl-alpha-D-glucosamine 1-phosphate <=> Diphosphate + UDP-N-acetyl-alpha-D-glucosamine (R00416, EC 2.7.7.23). Catalysed by bifunctional UDP-N-acetylglucosamine pyrophosphorylase / glucosamine-1-phosphate N-acetyltransferase: glmU (M635_08390).

## Modules complete in this genome
  CMP-KDO biosynthesis, ribulose-5P => CMP-KDO (M00063)
  CMP-Pse5Ac7Ac biosynthesis, UDP-GlcNAc => CMP-Pse5Ac7Ac (M01007)
  UDP-BacNAc4NAc biosynthesis, UDP-GlcNAc => UDP-BacNAc4NAc (M01010)
  CMP-Leg5Ac7Ac biosynthesis, UDP-BacNAc4NAc => CMP-Leg5Ac7Ac (M01011)
